A KEGG organism pathway
Organism: Methanosarcina sp. Kolksee (Prokaryotes > Archaea > Methanobacteriota > Methanosarcina) (part 3 of 5)
Projected from a reference pathway through KEGG orthologs, so not all of it need apply to this organism.

Reaction sequence 40 (genes listed for only part of it):
9) 2-Oxoglutarate <=> Isocitrate. Reaction R00267. No gene is listed for this step.
10) Isocitrate <=> cis-Aconitate. Reaction R01900 (MSKOL_0296), as in step 2 of reaction sequence 15.
11) cis-Aconitate <=> Citrate. Reaction R01325 (MSKOL_0296), as in step 2 of reaction sequence 15.
12) Citrate <=> (3S)-Citryl-CoA. Reaction R01322. No gene is listed for this step.
13) (3S)-Citryl-CoA <=> Oxaloacetate + Acetyl-CoA. Reaction R00354. No gene is listed for this step.

Reaction sequence 41 (genes listed for only part of it):
1) 5-Phospho-alpha-D-ribose 1-diphosphate <=> 1-(5-Phospho-D-ribosyl)-ATP. 1-(5-Phospho-D-ribosyl)-ATP + Diphosphate <=> ATP + 5-Phospho-alpha-D-ribose 1-diphosphate (R01071, EC 2.4.2.17). Catalysed by ATP phosphoribosyltransferase: MSKOL_3291.
2) 1-(5-Phospho-D-ribosyl)-ATP <=> Phosphoribosyl-AMP. 1-(5-Phospho-D-ribosyl)-ATP + H2O <=> Phosphoribosyl-AMP + Diphosphate (R04035, EC 3.6.1.31). Catalysed by phosphoribosyl-ATP pyrophosphohydrolase: MSKOL_1096.
3) Phosphoribosyl-AMP <=> 5-(5-Phospho-D-ribosylaminoformimino)-1-(5-phosphoribosyl)-imidazole-4-carboxamide. Phosphoribosyl-AMP + H2O <=> 5-(5-Phospho-D-ribosylaminoformimino)-1-(5-phosphoribosyl)-imidazole-4-carboxamide (R04037, EC 3.5.4.19). Catalysed by phosphoribosyl-AMP cyclohydrolase: MSKOL_1812.
4) 5-(5-Phospho-D-ribosylaminoformimino)-1-(5-phosphoribosyl)-imidazole-4-carboxamide <=> N-(5'-Phospho-D-1'-ribulosylformimino)-5-amino-1-(5''-phospho-D-ribosyl)-4-imidazolecarboxamide (R04640, EC 5.3.1.16). Catalysed by phosphoribosylformimino-5-aminoimidazole carboxamide ribotide isomerase: MSKOL_0165, MSKOL_3289.
5) N-(5'-Phospho-D-1'-ribulosylformimino)-5-amino-1-(5''-phospho-D-ribosyl)-4-imidazolecarboxamide <=> D-erythro-1-(Imidazol-4-yl)glycerol 3-phosphate. N-(5'-Phospho-D-1'-ribulosylformimino)-5-amino-1-(5''-phospho-D-ribosyl)-4-imidazolecarboxamide + L-Glutamine <=> D-erythro-1-(Imidazol-4-yl)glycerol 3-phosphate + 1-(5'-Phosphoribosyl)-5-amino-4-imidazolecarboxamide + L-Glutamate (R04558, EC 4.3.2.10). Catalysed by imidazole glycerol-phosphate synthase subunit HisF: MSKOL_0475; imidazole glycerol-phosphate synthase subunit HisH: MSKOL_2273.
6) D-erythro-1-(Imidazol-4-yl)glycerol 3-phosphate <=> 3-(Imidazol-4-yl)-2-oxopropyl phosphate. D-erythro-1-(Imidazol-4-yl)glycerol 3-phosphate <=> 3-(Imidazol-4-yl)-2-oxopropyl phosphate + H2O (R03457, EC 4.2.1.19). Catalysed by imidazoleglycerol-phosphate dehydratase: MSKOL_3288.
7) 3-(Imidazol-4-yl)-2-oxopropyl phosphate <=> L-Histidinol phosphate. L-Histidinol phosphate + 2-Oxoglutarate <=> 3-(Imidazol-4-yl)-2-oxopropyl phosphate + L-Glutamate (R03243, EC 2.6.1.9). Catalysed by histidinol-phosphate aminotransferase: MSKOL_3350.
8) L-Histidinol phosphate <=> L-Histidinol. Reaction R03013. No gene is listed for this step.
9) L-Histidinol <=> L-Histidinal. L-Histidinol + NAD+ <=> L-Histidinal + NADH + H+ (R03012, EC 1.1.1.23). Catalysed by histidinol dehydrogenase: MSKOL_2149.
10) L-Histidinal <=> L-Histidine. L-Histidinal + H2O + NAD+ <=> L-Histidine + NADH + H+ (R01163, EC 1.1.1.23). Catalysed by histidinol dehydrogenase: MSKOL_2149.

Reaction sequence 42:
1) ADP <=> dADP. dADP + Thioredoxin disulfide + H2O <=> Thioredoxin + ADP (R02017, EC 1.17.4.1). Catalysed by ribonucleoside-diphosphate reductase alpha chain: MSKOL_2192.
2) dADP <=> dATP. ATP + dADP <=> ADP + dATP (R01137, EC 2.7.4.6). Catalysed by nucleoside-diphosphate kinase: MSKOL_1921.
3) New starting compound: GDP <=> dGDP. dGDP + Thioredoxin disulfide + H2O <=> GDP + Thioredoxin (R02019, EC 1.17.4.1). Catalysed by ribonucleoside-diphosphate reductase alpha chain: MSKOL_2192.
4) dGDP <=> dGTP. ATP + dGDP <=> ADP + dGTP (R01857, EC 2.7.4.6). Catalysed by nucleoside-diphosphate kinase: MSKOL_1921.
5) New starting compound: CDP <=> dCDP. dCDP + Thioredoxin disulfide + H2O <=> Thioredoxin + CDP (R02024, EC 1.17.4.1). Catalysed by ribonucleoside-diphosphate reductase alpha chain: MSKOL_2192.
6) dCDP <=> dCTP. ATP + dCDP <=> ADP + dCTP (R02326, EC 2.7.4.6). Catalysed by nucleoside-diphosphate kinase: MSKOL_1921.
7) New starting compound: UDP <=> dUDP. dUDP + Thioredoxin disulfide + H2O <=> Thioredoxin + UDP (R02018, EC 1.17.4.1). Catalysed by ribonucleoside-diphosphate reductase alpha chain: MSKOL_2192.
8) dUDP <=> dUTP. ATP + dUDP <=> ADP + dUTP (R02331, EC 2.7.4.6). Catalysed by nucleoside-diphosphate kinase: MSKOL_1921.

Reaction sequence 43 (genes listed for only part of it):
1) CO2 + D-Ribulose 1,5-bisphosphate <=> 3-Phospho-D-glycerate. D-Ribulose 1,5-bisphosphate + CO2 + H2O <=> 2 3-Phospho-D-glycerate (R00024, EC 4.1.1.39). Catalysed by ribulose-bisphosphate carboxylase large chain: MSKOL_3383.
2) 3-Phospho-D-glycerate <=> 3-Phospho-D-glyceroyl phosphate. Reaction R01512 (MSKOL_2642), as in step 7 of reaction sequence 5.
3) 3-Phospho-D-glyceroyl phosphate <=> D-Glyceraldehyde 3-phosphate. Reaction R01061 (MSKOL_2005), as in step 6 of reaction sequence 5. Alternatively: Reaction R01063 (MSKOL_2005), as in step 6 of reaction sequence 5.
4) D-Glyceraldehyde 3-phosphate <=> Glycerone phosphate. Reaction R01015 (MSKOL_0071), as in step 5 of reaction sequence 5.
5) D-Glyceraldehyde 3-phosphate + Glycerone phosphate <=> D-Fructose 1,6-bisphosphate. Reaction R01068 (MSKOL_0932, MSKOL_0292, MSKOL_3399), as in step 4 of reaction sequence 5.
6) D-Fructose 1,6-bisphosphate <=> D-Fructose 6-phosphate. D-Fructose 1,6-bisphosphate + H2O <=> D-Fructose 6-phosphate + Orthophosphate (R00762, EC 3.1.3.11). Catalysed by fructose-1,6-bisphosphatase II: MSKOL_2612.
7) D-Fructose 6-phosphate + D-Glyceraldehyde 3-phosphate <=> D-Erythrose 4-phosphate + D-Xylulose 5-phosphate. Reaction R01067. No gene is listed for this step.
8) D-Erythrose 4-phosphate + Glycerone phosphate <=> Sedoheptulose 1,7-bisphosphate. Reaction R01829. No gene is listed for this step.
9) From the product of step 7: D-Erythrose 4-phosphate + D-Fructose 6-phosphate <=> Sedoheptulose 7-phosphate + D-Glyceraldehyde 3-phosphate. Reaction R08575. No gene is listed for this step.
10) From the product of step 8: Sedoheptulose 1,7-bisphosphate <=> Sedoheptulose 7-phosphate. Reaction R01845. No gene is listed for this step.
11) Sedoheptulose 7-phosphate + D-Glyceraldehyde 3-phosphate <=> D-Ribose 5-phosphate + D-Xylulose 5-phosphate. Reaction R01641. No gene is listed for this step.
12) D-Ribose 5-phosphate <=> D-Ribulose 5-phosphate. Reaction R01056 (MSKOL_2103), as in step 3 of reaction sequence 30.
13) From the product of step 11: D-Xylulose 5-phosphate <=> D-Ribulose 5-phosphate. Reaction R01529. No gene is listed for this step.
14) D-Ribulose 5-phosphate <=> D-Ribulose 1,5-bisphosphate. Reaction R01523. No gene is listed for this step.

Reaction sequence 44 (genes listed for only part of it):
1) L-Aspartate <=> 4-Phospho-L-aspartate. ATP + L-Aspartate <=> ADP + 4-Phospho-L-aspartate (R00480, EC 2.7.2.4). Catalysed by aspartate kinase: MSKOL_3340.
2) 4-Phospho-L-aspartate <=> L-Aspartate 4-semialdehyde. L-Aspartate 4-semialdehyde + Orthophosphate + NADP+ <=> 4-Phospho-L-aspartate + NADPH + H+ (R02291, EC 1.2.1.11). Catalysed by aspartate-semialdehyde dehydrogenase: MSKOL_0286.
3) L-Aspartate 4-semialdehyde <=> (2S,4S)-4-Hydroxy-2,3,4,5-tetrahydrodipicolinate. L-Aspartate 4-semialdehyde + Pyruvate <=> (2S,4S)-4-Hydroxy-2,3,4,5-tetrahydrodipicolinate + H2O (R10147, EC 4.3.3.7). Catalysed by 4-hydroxy-tetrahydrodipicolinate synthase: MSKOL_0118.
4) (2S,4S)-4-Hydroxy-2,3,4,5-tetrahydrodipicolinate <=> 2,3,4,5-Tetrahydrodipicolinate. 2,3,4,5-Tetrahydrodipicolinate + NAD+ + H2O <=> (2S,4S)-4-Hydroxy-2,3,4,5-tetrahydrodipicolinate + NADH + H+ (R04198, EC 1.17.1.8). Catalysed by 4-hydroxy-tetrahydrodipicolinate reductase: MSKOL_0117. Alternatively: 2,3,4,5-Tetrahydrodipicolinate + NADP+ + H2O <=> (2S,4S)-4-Hydroxy-2,3,4,5-tetrahydrodipicolinate + NADPH + H+ (R04199, EC 1.17.1.8). Catalysed by 4-hydroxy-tetrahydrodipicolinate reductase: MSKOL_0117.
5) 2,3,4,5-Tetrahydrodipicolinate <=> LL-2,6-Diaminoheptanedioate. LL-2,6-Diaminoheptanedioate + 2-Oxoglutarate <=> 2,3,4,5-Tetrahydrodipicolinate + L-Glutamate + H2O (R07613, EC 2.6.1.83). Catalysed by LL-diaminopimelate aminotransferase: MSKOL_1693.
6) LL-2,6-Diaminoheptanedioate <=> meso-2,6-Diaminoheptanedioate. Reaction R02735. No gene is listed for this step.
7) meso-2,6-Diaminoheptanedioate <=> L-Lysine. meso-2,6-Diaminoheptanedioate <=> L-Lysine + CO2 (R00451, EC 4.1.1.20). Catalysed by diaminopimelate decarboxylase: MSKOL_2579.

Reaction sequence 45 (genes listed for only part of it):
1) L-Glutamyl-tRNA(Glu) <=> (S)-4-Amino-5-oxopentanoate. L-Glutamyl-tRNA(Glu) + NADPH + H+ <=> (S)-4-Amino-5-oxopentanoate + tRNA(Glu) + NADP+ (R04109, EC 1.2.1.70). Catalysed by glutamyl-tRNA reductase: MSKOL_0534.
2) (S)-4-Amino-5-oxopentanoate <=> 5-Aminolevulinate. 5-Aminolevulinate <=> (S)-4-Amino-5-oxopentanoate (R02272, EC 5.4.3.8). Catalysed by glutamate-1-semialdehyde 2,1-aminomutase: MSKOL_0532.
3) 5-Aminolevulinate <=> Porphobilinogen. 2 5-Aminolevulinate <=> Porphobilinogen + 2 H2O (R00036, EC 4.2.1.24). Catalysed by porphobilinogen synthase: MSKOL_0533.
4) Porphobilinogen <=> Hydroxymethylbilane. 4 Porphobilinogen + H2O <=> Hydroxymethylbilane + 4 Ammonia (R00084, EC 2.5.1.61). Catalysed by hydroxymethylbilane synthase: MSKOL_0531.
5) Hydroxymethylbilane <=> Uroporphyrinogen III. Hydroxymethylbilane <=> Uroporphyrinogen III + H2O (R03165, EC 4.2.1.75). Catalysed by uroporphyrinogen-III synthase: MSKOL_2657.
6) Uroporphyrinogen III <=> Precorrin 2. Reaction R03194 (MSKOL_2658), as in step 1 of reaction sequence 38.
7) Precorrin 2 <=> Sirohydrochlorin. Reaction R03947 (MSKOL_0535), as in step 2 of reaction sequence 38.
8) Sirohydrochlorin <=> Siroheme. Reaction R02864. No gene is listed for this step.

Reaction sequence 46 (genes listed for only part of it):
1) Uroporphyrinogen III <=> Precorrin 2. Reaction R03194 (MSKOL_2658), as in step 1 of reaction sequence 38.
2) Precorrin 2 <=> Precorrin 3A. S-Adenosyl-L-methionine + Precorrin 2 <=> S-Adenosyl-L-homocysteine + Precorrin 3A + H+ (R03948, EC 2.1.1.130). Catalysed by precorrin-2/cobalt-factor-2 C20-methyltransferase: MSKOL_3169.
3) Precorrin 3A <=> Precorrin 3B. Reaction R05217. No gene is listed for this step.
4) Precorrin 3B <=> Precorrin 4. S-Adenosyl-L-methionine + Precorrin 3B <=> S-Adenosyl-L-homocysteine + Precorrin 4 (R05180, EC 2.1.1.131). Catalysed by precorrin-3B C17-methyltransferase / cobalt-factor III methyltransferase: MSKOL_3173.
5) Precorrin 4 <=> Precorrin 5. S-Adenosyl-L-methionine + Precorrin 4 <=> S-Adenosyl-L-homocysteine + Precorrin 5 (R05181, EC 2.1.1.133). Catalysed by precorrin-4/cobalt-precorrin-4 C11-methyltransferase: MSKOL_3170.
6) Precorrin 5 <=> Precorrin 6X. Reaction R05219. No gene is listed for this step.
7) Precorrin 6X <=> Precorrin 6Y. Reaction R05150. No gene is listed for this step.
8) Precorrin 6Y <=> Precorrin 8X. Reaction R05149. No gene is listed for this step.
9) Precorrin 8X <=> Hydrogenobyrinate (R05177, EC 5.4.99.61). Catalysed by precorrin-8X/cobalt-precorrin-8 methylmutase: MSKOL_3174.
10) Hydrogenobyrinate <=> Hydrogenobyrinate a,c diamide. Hydrogenobyrinate + 2 L-Glutamine + 2 ATP + 2 H2O <=> Hydrogenobyrinate a,c diamide + 2 Orthophosphate + 2 L-Glutamate + 2 ADP (R05224, EC 6.3.5.9). Catalysed by cobyrinic acid a,c-diamide synthase: MSKOL_0088.
11) Hydrogenobyrinate a,c diamide <=> Cob(II)yrinate a,c diamide. Hydrogenobyrinate a,c diamide + Cobalt ion + ATP + H2O <=> Cob(II)yrinate a,c diamide + Orthophosphate + ADP + H+ (R05227, EC 6.6.1.2). Catalysed by cobaltochelatase CobN: MSKOL_0444, MSKOL_1178.

Reaction sequence 47:
1) D-Fructose 6-phosphate <=> D-Glucosamine 6-phosphate. Reaction R00768 (MSKOL_1914), as in step 1 of reaction sequence 24.
2) D-Glucosamine 6-phosphate <=> alpha-D-Glucosamine 1-phosphate. Reaction R02060 (MSKOL_1915), as in step 2 of reaction sequence 24.
3) alpha-D-Glucosamine 1-phosphate <=> N-Acetyl-alpha-D-glucosamine 1-phosphate. Reaction R05332 (MSKOL_1916), as in step 3 of reaction sequence 24.
4) N-Acetyl-alpha-D-glucosamine 1-phosphate <=> UDP-N-acetyl-alpha-D-glucosamine. Reaction R00416 (MSKOL_1916), as in step 4 of reaction sequence 24.
5) UDP-N-acetyl-alpha-D-glucosamine <=> UDP-N-acetyl-3-(1-carboxyvinyl)-D-glucosamine. Phosphoenolpyruvate + UDP-N-acetyl-alpha-D-glucosamine <=> UDP-N-acetyl-3-(1-carboxyvinyl)-D-glucosamine + Orthophosphate (R00660, EC 2.5.1.7). Catalysed by UDP-N-acetylglucosamine 1-carboxyvinyltransferase: MSKOL_0813.
6) UDP-N-acetyl-3-(1-carboxyvinyl)-D-glucosamine <=> UDP-N-acetylmuramate. UDP-N-acetylmuramate + NAD+ <=> UDP-N-acetyl-3-(1-carboxyvinyl)-D-glucosamine + NADH + H+ (R03191, EC 1.3.1.98). Catalysed by UDP-N-acetylmuramate dehydrogenase: MSKOL_0812. Alternatively: UDP-N-acetylmuramate + NADP+ <=> UDP-N-acetyl-3-(1-carboxyvinyl)-D-glucosamine + NADPH + H+ (R03192, EC 1.3.1.98). Catalysed by UDP-N-acetylmuramate dehydrogenase: MSKOL_0812.

Reaction sequence 48:
1) L-Aspartate <=> Iminoaspartate. L-Aspartate + NAD+ <=> Iminoaspartate + NADH + H+ (R07410, EC 1.4.1.21). Catalysed by aspartate dehydrogenase: MSKOL_0747. Alternatively: L-Aspartate + NADP+ <=> Iminoaspartate + NADPH + H+ (R07407, EC 1.4.1.21). Catalysed by aspartate dehydrogenase: MSKOL_0747.
2) Iminoaspartate <=> Quinolinate. Quinolinate + 2 H2O + Orthophosphate <=> Iminoaspartate + Glycerone phosphate (R04292, EC 2.5.1.72). Catalysed by quinolinate synthase: MSKOL_0748, MSKOL_1336.
3) Quinolinate <=> Nicotinate D-ribonucleotide. Nicotinate D-ribonucleotide + Diphosphate + CO2 <=> Quinolinate + 5-Phospho-alpha-D-ribose 1-diphosphate (R03348, EC 2.4.2.19). Catalysed by nicotinate-nucleotide pyrophosphorylase (carboxylating): MSKOL_0746, MSKOL_3283.
4) Nicotinate D-ribonucleotide <=> Deamino-NAD+. ATP + Nicotinate D-ribonucleotide <=> Diphosphate + Deamino-NAD+ (R03005, EC 2.7.7.1). Catalysed by nicotinamide-nucleotide adenylyltransferase: MSKOL_0655.
5) Deamino-NAD+ <=> NAD+. ATP + Deamino-NAD+ + Ammonia <=> AMP + Diphosphate + NAD+ (R00189, EC 6.3.1.5). Catalysed by NAD+ synthase: MSKOL_0644, MSKOL_1004.

Reaction sequence 49 (genes listed for only part of it):
1) L-Aspartate <=> 4-Phospho-L-aspartate. Reaction R00480 (MSKOL_3340), as in step 1 of reaction sequence 44.
2) 4-Phospho-L-aspartate <=> L-Aspartate 4-semialdehyde. Reaction R02291 (MSKOL_0286), as in step 2 of reaction sequence 44.
3) L-Aspartate 4-semialdehyde <=> L-Homoserine. L-Homoserine + NAD+ <=> L-Aspartate 4-semialdehyde + NADH + H+ (R01773, EC 1.1.1.3). Catalysed by homoserine dehydrogenase: MSKOL_2482. Alternatively: L-Homoserine + NADP+ <=> L-Aspartate 4-semialdehyde + NADPH + H+ (R01775, EC 1.1.1.3). Catalysed by homoserine dehydrogenase: MSKOL_2482.
4) L-Homoserine <=> O-Succinyl-L-homoserine. Succinyl-CoA + L-Homoserine <=> CoA + O-Succinyl-L-homoserine (R01777, EC 2.3.1.46). Catalysed by homoserine O-acetyltransferase/O-succinyltransferase: MSKOL_1334.
5) O-Succinyl-L-homoserine <=> L-Cystathionine. Reaction R03260. No gene is listed for this step.
6) From the product of step 3: L-Homoserine <=> O-Phospho-L-homoserine. Reaction R01771. No gene is listed for this step.
7) O-Phospho-L-homoserine <=> L-Cystathionine. Reaction R13363. No gene is listed for this step.
8) L-Cystathionine <=> L-Homocysteine. Reaction R01286. No gene is listed for this step.
9) L-Homocysteine <=> L-Methionine. 5-Methyltetrahydropteroyltri-L-glutamate + L-Homocysteine <=> Tetrahydropteroyltri-L-glutamate + L-Methionine (R04405, EC 2.1.1.14). Catalysed by 5-methyltetrahydropteroyltriglutamate--homocysteine methyltransferase: MSKOL_3421, MSKOL_3422.

Reaction sequence 50 (genes listed for only part of it):
1) Cob(II)yrinate a,c diamide <=> Adenosyl cobyrinate a,c diamide. 2 ATP + 2 Cob(II)yrinate a,c diamide + [Reduced NADPH---hemoprotein reductase] <=> 2 Triphosphate + 2 Adenosyl cobyrinate a,c diamide + [Oxidized NADPH---hemoprotein reductase] (R12184, EC 2.5.1.17). Catalysed by cob(I)alamin adenosyltransferase: MSKOL_0557.
2) Adenosyl cobyrinate a,c diamide <=> Adenosyl cobyrinate hexaamide. Adenosyl cobyrinate a,c diamide + 4 L-Glutamine + 4 ATP + 4 H2O <=> Adenosyl cobyrinate hexaamide + 4 L-Glutamate + 4 Orthophosphate + 4 ADP (R05225, EC 6.3.5.10). Catalysed by adenosylcobyric acid synthase: MSKOL_0948.
3) Adenosyl cobyrinate hexaamide <=> Adenosyl cobinamide. ATP + Adenosyl cobyrinate hexaamide + (R)-1-Aminopropan-2-ol <=> ADP + Orthophosphate + Adenosyl cobinamide (R07302, EC 6.3.1.10). Catalysed by adenosylcobinamide-phosphate synthase: MSKOL_1293.
4) Adenosyl cobinamide <=> Adenosyl cobinamide phosphate. Reaction R05221 or R06558. No gene is listed for this step.
- Alternative to steps 3-4: Adenosyl cobyrinate hexaamide <=> Adenosyl cobinamide phosphate. Adenosyl cobyrinate hexaamide + D-1-Aminopropan-2-ol O-phosphate + ATP <=> Adenosyl cobinamide phosphate + ADP + Orthophosphate (R06529, EC 6.3.1.10). Catalysed by adenosylcobinamide-phosphate synthase: MSKOL_1293.
5) Adenosyl cobinamide phosphate <=> Adenosine-GDP-cobinamide. Adenosyl cobinamide phosphate + GTP <=> Adenosine-GDP-cobinamide + Diphosphate (R05222, EC 2.7.7.62). Catalysed by adenosylcobinamide-phosphate guanylyltransferase: MSKOL_1290.
6) New starting compound: Dimethylbenzimidazole <=> N1-(5-Phospho-alpha-D-ribosyl)-5,6-dimethylbenzimidazole. Reaction R04148. No gene is listed for this step.
7) N1-(5-Phospho-alpha-D-ribosyl)-5,6-dimethylbenzimidazole <=> alpha-Ribazole. Reaction R04594. No gene is listed for this step.
8) Adenosine-GDP-cobinamide + alpha-Ribazole <=> Cobamide coenzyme. Cobamide coenzyme + GMP <=> Adenosine-GDP-cobinamide + alpha-Ribazole (R05223, EC 2.7.8.26). Catalysed by adenosylcobinamide-GDP ribazoletransferase: MSKOL_1291.

Reaction sequence 51 (genes listed for only part of it):
1) 3-Methyl-2-oxobutanoic acid <=> 2-Dehydropantoate. Reaction R01226. No gene is listed for this step.
2) 2-Dehydropantoate <=> (R)-Pantoate. Reaction R02472. No gene is listed for this step.
3) (R)-Pantoate <=> (R)-4-Phosphopantoate. ATP + (R)-Pantoate <=> ADP + (R)-4-Phosphopantoate (R09378, EC 2.7.1.169). Catalysed by pantoate kinase: MSKOL_1528.
4) (R)-4-Phosphopantoate <=> D-4'-Phosphopantothenate. ATP + (R)-4-Phosphopantoate + beta-Alanine <=> AMP + Diphosphate + D-4'-Phosphopantothenate (R09379, EC 6.3.2.36). Catalysed by 4-phosphopantoate---beta-alanine ligase: MSKOL_1527.
5) D-4'-Phosphopantothenate <=> (R)-4'-Phosphopantothenoyl-L-cysteine. CTP + D-4'-Phosphopantothenate + L-Cysteine <=> CMP + Diphosphate + (R)-4'-Phosphopantothenoyl-L-cysteine (R04231, EC 6.3.2.5). Catalysed by phosphopantothenoylcysteine decarboxylase / phosphopantothenate---cysteine ligase: MSKOL_1529.
6) (R)-4'-Phosphopantothenoyl-L-cysteine <=> Pantetheine 4'-phosphate. (R)-4'-Phosphopantothenoyl-L-cysteine <=> Pantetheine 4'-phosphate + CO2 (R03269, EC 4.1.1.36). Catalysed by phosphopantothenoylcysteine decarboxylase / phosphopantothenate---cysteine ligase: MSKOL_1529.
7) Pantetheine 4'-phosphate <=> Dephospho-CoA. ATP + Pantetheine 4'-phosphate <=> Diphosphate + Dephospho-CoA (R03035, EC 2.7.7.3). Catalysed by pantetheine-phosphate adenylyltransferase: MSKOL_1546.
8) Dephospho-CoA <=> CoA. GTP + Dephospho-CoA <=> GDP + CoA (R12608, EC 2.7.1.237). Catalysed by GTP-dependent dephospho-CoA kinase: MSKOL_0630.

Reaction sequence 52 (genes listed for only part of it):
1) Phosphoenolpyruvate + D-Erythrose 4-phosphate <=> 2-Dehydro-3-deoxy-D-arabino-heptonate 7-phosphate. Reaction R01826. No gene is listed for this step.
2) 2-Dehydro-3-deoxy-D-arabino-heptonate 7-phosphate <=> 3-Dehydroquinate. Reaction R03083. No gene is listed for this step.
3) 3-Dehydroquinate <=> 3-Dehydroshikimate. 3-Dehydroquinate <=> 3-Dehydroshikimate + H2O (R03084, EC 4.2.1.10). Catalysed by 3-dehydroquinate dehydratase I: MSKOL_3401.
4) 3-Dehydroshikimate <=> Shikimate. Shikimate + NADP+ <=> 3-Dehydroshikimate + NADPH + H+ (R02413, EC 1.1.1.25). Catalysed by shikimate dehydrogenase: MSKOL_3402.
5) Shikimate <=> Shikimate 3-phosphate. ATP + Shikimate <=> ADP + Shikimate 3-phosphate (R02412, EC 2.7.1.71). Catalysed by shikimate kinase: MSKOL_1842, MSKOL_2091.
6) Shikimate 3-phosphate <=> 5-O-(1-Carboxyvinyl)-3-phosphoshikimate. Phosphoenolpyruvate + Shikimate 3-phosphate <=> Orthophosphate + 5-O-(1-Carboxyvinyl)-3-phosphoshikimate (R03460, EC 2.5.1.19). Catalysed by 3-phosphoshikimate 1-carboxyvinyltransferase: MSKOL_3370.
7) 5-O-(1-Carboxyvinyl)-3-phosphoshikimate <=> Chorismate. 5-O-(1-Carboxyvinyl)-3-phosphoshikimate <=> Chorismate + Orthophosphate (R01714, EC 4.2.3.5). Catalysed by chorismate synthase: MSKOL_0567.

Reaction sequence 53 (genes listed for only part of it):
1) UDP <=> dUDP. Reaction R02018 (MSKOL_2192), as in step 7 of reaction sequence 42.
2) dUDP <=> dUTP. Reaction R02331 (MSKOL_1921), as in step 8 of reaction sequence 42.
3) dUTP <=> dUMP. dUTP + H2O <=> dUMP + Diphosphate (R02100, EC 3.6.1.23). Catalysed by dUTP diphosphatase: MSKOL_0293.
4) dUMP <=> dTMP. dUMP + 5,10-Methylenetetrahydrofolate <=> Dihydrofolate + dTMP (R02101, EC 2.1.1.45). Catalysed by thymidylate synthase: MSKOL_3369.
5) dTMP <=> dTDP. Reaction R02094. No gene is listed for this step.
6) dTDP <=> dTTP. ATP + dTDP <=> ADP + dTTP (R02093, EC 2.7.4.6). Catalysed by nucleoside-diphosphate kinase: MSKOL_1921.

Reaction sequence 54 (genes listed for only part of it):
1) GTP <=> 2,5-Diamino-6-(5-phospho-D-ribosylamino)pyrimidin-4(3H)-one. Reaction R00425. No gene is listed for this step.
2) 2,5-Diamino-6-(5-phospho-D-ribosylamino)pyrimidin-4(3H)-one => 2,5-Diamino-6-(5-phospho-D-ribitylamino)pyrimidin-4(3H)-one. 2,5-Diamino-6-(5-phospho-D-ribosylamino)pyrimidin-4(3H)-one + NADH + H+ <=> 2,5-Diamino-6-(5-phospho-D-ribitylamino)pyrimidin-4(3H)-one + NAD+ (R09375, EC 1.1.1.302). Catalysed by 2,5-diamino-6-(ribosylamino)-4(3H)-pyrimidinone 5'-phosphate reductase: MSKOL_0223, MSKOL_3121. Alternatively: 2,5-Diamino-6-(5-phospho-D-ribosylamino)pyrimidin-4(3H)-one + NADPH + H+ <=> 2,5-Diamino-6-(5-phospho-D-ribitylamino)pyrimidin-4(3H)-one + NADP+ (R09376, EC 1.1.1.302). Catalysed by 2,5-diamino-6-(ribosylamino)-4(3H)-pyrimidinone 5'-phosphate reductase: MSKOL_0223, MSKOL_3121.
3) 2,5-Diamino-6-(5-phospho-D-ribitylamino)pyrimidin-4(3H)-one <=> 5-Amino-6-(5'-phospho-D-ribitylamino)uracil. Reaction R09377. No gene is listed for this step.
4) 5-Amino-6-(5'-phospho-D-ribitylamino)uracil <=> 5-Amino-6-(1-D-ribitylamino)uracil. Reaction R07280. No gene is listed for this step.
5) New starting compound: D-Ribulose 5-phosphate <=> L-3,4-Dihydroxybutan-2-one 4-phosphate. D-Ribulose 5-phosphate <=> L-3,4-Dihydroxybutan-2-one 4-phosphate + Formate (R07281, EC 4.1.99.12). Catalysed by 3,4-dihydroxy 2-butanone 4-phosphate synthase: MSKOL_0483.
6) 5-Amino-6-(1-D-ribitylamino)uracil + L-3,4-Dihydroxybutan-2-one 4-phosphate <=> 6,7-Dimethyl-8-(D-ribityl)lumazine. 5-Amino-6-(1-D-ribitylamino)uracil + L-3,4-Dihydroxybutan-2-one 4-phosphate <=> 6,7-Dimethyl-8-(D-ribityl)lumazine + 2 H2O + Orthophosphate (R04457, EC 2.5.1.78). Catalysed by 6,7-dimethyl-8-ribityllumazine synthase: MSKOL_1056.
7) 6,7-Dimethyl-8-(D-ribityl)lumazine <=> Riboflavin. 2 6,7-Dimethyl-8-(D-ribityl)lumazine <=> Riboflavin + 5-Amino-6-(1-D-ribitylamino)uracil (R00066, EC 2.5.1.9). Catalysed by riboflavin synthase: MSKOL_1055.
8) Riboflavin <=> FMN. Reaction R00549. No gene is listed for this step.
9) FMN <=> FAD. ATP + FMN <=> Diphosphate + FAD (R00161, EC 2.7.7.2). Catalysed by FAD synthetase: MSKOL_1058.

Reaction sequence 55:
1) Chorismate <=> Prephenate (R01715, EC 5.4.99.5). Catalysed by chorismate mutase: MSKOL_1841.
2) Prephenate <=> Phenylpyruvate. Prephenate <=> Phenylpyruvate + H2O + CO2 (R01373, EC 4.2.1.51). Catalysed by prephenate dehydratase: MSKOL_2812.
3) Phenylpyruvate <=> L-Phenylalanine. L-Phenylalanine + 2-Oxoglutarate <=> Phenylpyruvate + L-Glutamate (R00694, EC 2.6.1.1, 2.6.1.9). Catalysed by aspartate aminotransferase: MSKOL_1057, MSKOL_1848; histidinol-phosphate aminotransferase: MSKOL_3350.

Reaction sequence 56:
1) Chorismate <=> Prephenate. Reaction R01715 (MSKOL_1841), as in step 1 of reaction sequence 55.
2) Prephenate <=> 3-(4-Hydroxyphenyl)pyruvate. Prephenate + NAD+ <=> 3-(4-Hydroxyphenyl)pyruvate + CO2 + NADH + H+ (R01728, EC 1.3.1.12). Catalysed by prephenate dehydrogenase: MSKOL_3403.
3) 3-(4-Hydroxyphenyl)pyruvate <=> L-Tyrosine. L-Tyrosine + 2-Oxoglutarate <=> 3-(4-Hydroxyphenyl)pyruvate + L-Glutamate (R00734, EC 2.6.1.1, 2.6.1.9). Catalysed by aspartate aminotransferase: MSKOL_1057, MSKOL_1848; histidinol-phosphate aminotransferase: MSKOL_3350.

Reaction sequence 57 (genes listed for only part of it):
1) IMP <=> Xanthosine 5'-phosphate. Reaction R01130. No gene is listed for this step.
2) Xanthosine 5'-phosphate <=> GMP. ATP + Xanthosine 5'-phosphate + Ammonia <=> AMP + Diphosphate + GMP (R01230, EC 6.3.5.2). Catalysed by GMP synthase (glutamine-hydrolysing): MSKOL_0097, MSKOL_3398. Alternatively: ATP + Xanthosine 5'-phosphate + L-Glutamine + H2O <=> AMP + Diphosphate + GMP + L-Glutamate (R01231, EC 6.3.5.2). Catalysed by GMP synthase (glutamine-hydrolysing): MSKOL_0097, MSKOL_3398.
3) GMP <=> GDP. Reaction R00332. No gene is listed for this step.
4) GDP <=> GTP. ATP + GDP <=> ADP + GTP (R00330, EC 2.7.4.6). Catalysed by nucleoside-diphosphate kinase: MSKOL_1921.

Reaction sequence 58 (genes listed for only part of it):
1) Tetrahydrofolate <=> 5,10-Methylenetetrahydrofolate. 5,10-Methylenetetrahydrofolate + Glycine + H2O <=> Tetrahydrofolate + L-Serine (R00945, EC 2.1.2.1). Catalysed by glycine hydroxymethyltransferase: MSKOL_1009.
2) 5,10-Methylenetetrahydrofolate <=> 5,10-Methenyltetrahydrofolate. 5,10-Methylenetetrahydrofolate + NADP+ <=> 5,10-Methenyltetrahydrofolate + NADPH (R01220, EC 1.5.1.5). Catalysed by methylenetetrahydrofolate dehydrogenase (NADP+) / methenyltetrahydrofolate cyclohydrolase: MSKOL_1010.
3) 5,10-Methenyltetrahydrofolate <=> 10-Formyltetrahydrofolate. 5,10-Methenyltetrahydrofolate + H2O <=> 10-Formyltetrahydrofolate + H+ (R01655, EC 3.5.4.9). Catalysed by methylenetetrahydrofolate dehydrogenase (NADP+) / methenyltetrahydrofolate cyclohydrolase: MSKOL_1010.
4) 10-Formyltetrahydrofolate <=> Tetrahydrofolate. Reaction R00943. No gene is listed for this step.

Reaction sequence 59 (genes listed for only part of it):
1) D-Fructose 6-phosphate <=> D-Glucosamine 6-phosphate. Reaction R00768 (MSKOL_1914), as in step 1 of reaction sequence 24.
2) D-Glucosamine 6-phosphate <=> D-Galactosamine 6-phosphate. Reaction R12220. No gene is listed for this step.
3) D-Galactosamine 6-phosphate <=> alpha-D-Galactosamine 1-phosphate. Reaction R12221. No gene is listed for this step.
4) alpha-D-Galactosamine 1-phosphate <=> N-Acetyl-alpha-D-galactosamine 1-phosphate. Acetyl-CoA + alpha-D-Galactosamine 1-phosphate <=> CoA + N-Acetyl-alpha-D-galactosamine 1-phosphate (R12242, EC 2.3.1.276). Catalysed by UDP-N-acetylglucosamine diphosphorylase / glucose-1-phosphate thymidylyltransferase / UDP-N-acetylgalactosamine diphosphorylase / glucosamine-1-phosphate N-acetyltransferase / galactosamine-1-phosphate N-acetyltransferase: MSKOL_1916.
5) N-Acetyl-alpha-D-galactosamine 1-phosphate <=> UDP-N-acetyl-D-galactosamine. UTP + N-Acetyl-alpha-D-galactosamine 1-phosphate <=> Diphosphate + UDP-N-acetyl-D-galactosamine (R10183, EC 2.7.7.83). Catalysed by UDP-N-acetylglucosamine diphosphorylase / glucose-1-phosphate thymidylyltransferase / UDP-N-acetylgalactosamine diphosphorylase / glucosamine-1-phosphate N-acetyltransferase / galactosamine-1-phosphate N-acetyltransferase: MSKOL_1916.

Reaction sequence 60 (genes listed for only part of it):
1) L-Arginine <=> Agmatine. L-Arginine <=> Agmatine + CO2 (R00566, EC 4.1.1.19). Catalysed by arginine decarboxylase: MSKOL_1162, MSKOL_1515.
2) Agmatine <=> Putrescine. Agmatine + H2O <=> Putrescine + Urea (R01157, EC 3.5.3.11). Catalysed by agmatinase: MSKOL_3226.
3) New starting compound: S-Adenosyl-L-methionine <=> S-Adenosylmethioninamine. Reaction R00178. No gene is listed for this step.
4) S-Adenosylmethioninamine + Putrescine <=> Spermidine. Reaction R01920. No gene is listed for this step.

Reaction sequence 61 (genes listed for only part of it):
1) alpha-D-Glucose <=> alpha-D-Glucose 6-phosphate. Reaction R01786 or R02189. No gene is listed for this step.
2) alpha-D-Glucose 6-phosphate <=> D-Glucose 1-phosphate. D-Glucose 1-phosphate <=> alpha-D-Glucose 6-phosphate (R00959, EC 5.4.2.2). Catalysed by phosphomannomutase / phosphoglucomutase: MSKOL_0304.
3) D-Glucose 1-phosphate <=> UDP-glucose. UTP + D-Glucose 1-phosphate <=> Diphosphate + UDP-glucose (R00289, EC 2.7.7.9). Catalysed by UTP--glucose-1-phosphate uridylyltransferase: MSKOL_0146, MSKOL_2195.

Reaction sequence 62 (genes listed for only part of it):
1) D-Galactose <=> alpha-D-Galactose. Reaction R10619. No gene is listed for this step.
2) alpha-D-Galactose <=> alpha-D-Galactose 1-phosphate. Reaction R01092. No gene is listed for this step.
3) alpha-D-Galactose 1-phosphate + UDP-glucose <=> UDP-alpha-D-galactose + D-Glucose 1-phosphate. UDP-glucose + alpha-D-Galactose 1-phosphate <=> D-Glucose 1-phosphate + UDP-alpha-D-galactose (R00955, EC 2.7.7.12). Catalysed by UDPglucose--hexose-1-phosphate uridylyltransferase: MSKOL_0618.
4) UDP-alpha-D-galactose <=> UDP-glucose. UDP-glucose <=> UDP-alpha-D-galactose (R00291, EC 5.1.3.2). Catalysed by UDP-glucose 4-epimerase: MSKOL_0145.

Reaction sequence 63:
1) Starch <=> D-Glucose 1-phosphate. Starch + Orthophosphate <=> Amylose + D-Glucose 1-phosphate (R02111, EC 2.4.1.1). Catalysed by glycogen phosphorylase: MSKOL_1306, MSKOL_1990.

Name of this pathway: Metabolic pathways - Methanosarcina sp. Kolksee
KEGG pathway mek01100
